One subsystem of lane122s000605_bin.3.p (franciscozorrilla/soil_auxo), a genome-scale metabolic model of an organism or community that the file does not name: 5 reactions and 12 genes.
The model file names no subsystems; reactions are grouped by the subsystem or pathway that their identifiers have in BiGG, VMH, KEGG or MetaCyc, so a group may be only a fragment of its pathway.

1. Cytochrome-c oxidase (2 protons translocated) periplasm, EC 1.9.3.1
   2 Ferrocytochrome C [cytosol] + 4 H+ [cytosol] + 0.5 O2 [cytosol] → 2 Ferricytochrome c [cytosol] + H2O [cytosol] + 2 H+ [periplasm]
   Genes: NODE_306_length_4410_cov_1_479575_3 and NODE_596_length_3217_cov_2_202866_1

2. Cytochrome b Cytochrome c electron transfer
   Ferricytochrome c + Ferrocytochrome c C42H53FeN8O6S2 ⇌ Ferricytochrome b + Ferrocytochrome C  (cytosol)
   Genes: NODE_210_length_5152_cov_1_211823_1

3. Cytochrome b Menaquinone oxidoreductase
   2 Ferricytochrome b [cytosol] + Menaquinol 8 [cytosol] → 2 Ferrocytochrome c C42H53FeN8O6S2 [cytosol] + 2 H+ [periplasm] + Menaquinone 8 [cytosol]

4. Menaquinone:FAD oxidoreductase
   FADH2 + Menaquinone 8 → FAD + Menaquinol 8  (cytosol)
   Genes: NODE_973_length_2330_cov_1_475366_1 or (NODE_42_length_8247_cov_1_866585_8 and NODE_973_length_2330_cov_1_475366_1) or (NODE_251_length_4794_cov_1_800509_2 and NODE_42_length_8247_cov_1_866585_9 and NODE_973_length_2330_cov_1_475366_1) or (NODE_251_length_4794_cov_1_800509_4 and NODE_42_length_8247_cov_1_866585_8 and NODE_973_length_2330_cov_1_475366_1)

5. Menaquinone cytochrome oxidoreductase (periplasmic) 3 proton translocated / 2e-
   2 Ferricytochrome c [cytosol] + H+ [cytosol] + Menaquinol 8 [cytosol] → 2 Ferrocytochrome C [cytosol] + 3 H+ [periplasm] + Menaquinone 8 [cytosol]
   Genes: (NODE_1386_length_1849_cov_1_712190_1 and NODE_1604_length_1620_cov_0_989631_2) or (NODE_406_length_3916_cov_1_801771_2 and NODE_406_length_3916_cov_1_801771_3)

Subsystem: Energy Metabolism